AGORA 1.03 Escherichia albertii KF1: Transport, extracellular (part 2 of 2)
Organism: Escherichia albertii KF1
221 reactions and 213 genes.

- Glycine [extracellular space] + proton [extracellular space] ⇌ Glycine [cytosol] + proton [cytosol]. Glycine Reversible Transport via Proton Symport, encoded by (g.214925.CDS.4682 or g.214925.CDS.1787) or g.214925.CDS.1075 or g.214925.CDS.1382.
- Guanosine [extracellular space] + proton [extracellular space] ⇌ Guanosine [cytosol] + proton [cytosol]. Guanosine Transport in via Proton Symport Reversible, encoded by g.214925.CDS.3777.
- Reduced glutathione [extracellular space] → Reduced glutathione [cytosol]. glutathione transport, no gene assigned.
- Guanine [extracellular space] + proton [extracellular space] → Guanine [cytosol] + proton [cytosol]. guanine transport in via proton symport, no gene assigned.
- Water [extracellular space] ⇌ Water [cytosol]. H2O Transport via Diffusion, encoded by unknown gene.
- Hydrogen sulfide [extracellular space] ⇌ Hydrogen sulfide [cytosol]. h2s transport (diffusion), no gene assigned.
- Hydrogen [cytosol] ⇌ Hydrogen [extracellular space]. hydrogen transport, no gene assigned.
- proton [extracellular space] + Hexadecanoate (n-C16:0) [extracellular space] → proton [cytosol] + Hexadecanoate (n-C16:0) [cytosol]. Hexadecanoate transport via proton symport, encoded by g.214925.CDS.3149.
- ATP [cytosol] + Water [cytosol] + Hg2+ [cytosol] → ADP [cytosol] + proton [cytosol] + Hg2+ [extracellular space] + hydrogenphosphate [cytosol]. Mercury (Hg+2) ABC transporter, encoded by g.214925.CDS.2431 or g.214925.CDS.1404.
- proton [cytosol] + histamium [cytosol] → proton [extracellular space] + histamium [extracellular space]. Histamine transport out via proton symport, no gene assigned.
- ATP [cytosol] + Water [cytosol] + L-histidine [extracellular space] → ADP [cytosol] + proton [cytosol] + L-histidine [cytosol] + hydrogenphosphate [cytosol]. L-histidine transport via ABC system (EC 3.6.3.21), encoded by g.214925.CDS.3718 or g.214925.CDS.3087 or g.214925.CDS.3329 or g.214925.CDS.3568.
- Hypoxanthine [extracellular space] → Hypoxanthine [cytosol]. Hypoxanthine transport irreversible, encoded by g.214925.CDS.2892 or g.214925.CDS.3644 or g.214925.CDS.2232.
- ATP [cytosol] + Water [cytosol] + L-isoleucine [extracellular space] → ADP [cytosol] + proton [cytosol] + L-isoleucine [cytosol] + hydrogenphosphate [cytosol]. L-isoleucine transport via ABC system, encoded by g.214925.CDS.2238 or g.214925.CDS.2149 or g.214925.CDS.2380 or g.214925.CDS.2319 or g.214925.CDS.2272.
- proton [extracellular space] + L-isoleucine [extracellular space] ⇌ proton [cytosol] + L-isoleucine [cytosol]. L-isoleucine reversible transport via proton symport, encoded by g.214925.CDS.1780.
- proton [extracellular space] + Indole [extracellular space] ⇌ proton [cytosol] + Indole [cytosol]. Indole transport via proton symport, reversible, no gene assigned.
- proton [extracellular space] + Inosine [extracellular space] ⇌ proton [cytosol] + Inosine [cytosol]. Inosine Transport in via Proton Symport, Reversible, encoded by g.214925.CDS.3270 or g.214925.CDS.3777.
- ATP [cytosol] + Water [cytosol] + L-leucine [extracellular space] → ADP [cytosol] + proton [cytosol] + L-leucine [cytosol] + hydrogenphosphate [cytosol]. L-leucine transport via ABC system, encoded by g.214925.CDS.2238 or g.214925.CDS.2149 or g.214925.CDS.2380 or g.214925.CDS.2319 or g.214925.CDS.2272 or g.214925.CDS.2242.
- proton [extracellular space] + L-leucine [extracellular space] ⇌ proton [cytosol] + L-leucine [cytosol]. L-leucine reversible transport via proton symport, encoded by g.214925.CDS.1780.
- proton [extracellular space] + (S)-lactate [extracellular space] ⇌ proton [cytosol] + (S)-lactate [cytosol]. L-Lactate Reversible Transport via Proton Symport, encoded by g.214925.CDS.1568 or g.214925.CDS.2289.
- (S)-malate(2-) [extracellular space] + Sodium [extracellular space] ⇌ (S)-malate(2-) [cytosol] + Sodium [cytosol]. na1[c]/malate symporter, encoded by g.214925.CDS.3305 or g.214925.CDS.2183.
- ATP [cytosol] + Water [cytosol] + Maltohexaose [extracellular space] → ADP [cytosol] + proton [cytosol] + Maltohexaose [cytosol] + hydrogenphosphate [cytosol]. maltohexaose transport via ABC system, encoded by (g.214925.CDS.4193 or g.214925.CDS.2441) or g.214925.CDS.2194 or g.214925.CDS.2330 or g.214925.CDS.2303 or g.214925.CDS.1914.
- ATP [cytosol] + Water [cytosol] + maltotriose [extracellular space] → ADP [cytosol] + proton [cytosol] + maltotriose [cytosol] + hydrogenphosphate [cytosol]. Maltotriose transport via ABC system (EC 3.6.3), encoded by (g.214925.CDS.4193 or g.214925.CDS.2441) or (g.214925.CDS.2303 and g.214925.CDS.1914 and g.214925.CDS.2330 and g.214925.CDS.2194).
- ATP [cytosol] + Water [cytosol] + Maltose [extracellular space] → ADP [cytosol] + proton [cytosol] + Maltose [cytosol] + hydrogenphosphate [cytosol]. maltose transport via ABC system (EC 3.6.3.19), encoded by (g.214925.CDS.4193 or g.214925.CDS.2441) or g.214925.CDS.2303 or (g.214925.CDS.2194 and g.214925.CDS.2330 and g.214925.CDS.1914).
- Maltose [extracellular space] + Phosphoenolpyruvate [cytosol] → Maltose 6-phosphate [cytosol] + pyruvate [cytosol]. maltose transport via PEP:Pyr PTS, encoded by (g.214925.CDS.2441 or g.214925.CDS.4193) or ((g.214925.CDS.3216 or g.214925.CDS.3153 or g.214925.CDS.2007) and (g.214925.CDS.4615 or g.214925.CDS.2848) and unknown gene and (g.214925.CDS.2848 or g.214925.CDS.4615)).
- proton [extracellular space] + (S)-malate(2-) [extracellular space] → proton [cytosol] + (S)-malate(2-) [cytosol]. L malate transport in via proton symport, encoded by g.214925.CDS.3305 or g.214925.CDS.2183.
- 2 proton [extracellular space] + (S)-malate(2-) [extracellular space] → 2 proton [cytosol] + (S)-malate(2-) [cytosol]. Malate transport via proton symport (2 H), encoded by g.214925.CDS.2373.
- D-Mannose 6-phosphate [extracellular space] + 2 hydrogenphosphate [cytosol] → D-Mannose 6-phosphate [cytosol] + 2 hydrogenphosphate [extracellular space]. Mannose-6-phosphate transport via phosphate antiport, encoded by g.214925.CDS.2535.
- ATP [cytosol] + Water [cytosol] + D-Mannose [extracellular space] → ADP [cytosol] + proton [cytosol] + D-Mannose [cytosol] + hydrogenphosphate [cytosol]. mannose transport via ABC transporter, no gene assigned.
- D-Mannose [extracellular space] + Phosphoenolpyruvate [cytosol] → D-Mannose 6-phosphate [cytosol] + pyruvate [cytosol]. D-mannose transport via PEP:Pyr PTS, encoded by (g.214925.CDS.4458 or g.214925.CDS.1901) or ((g.214925.CDS.2093 or g.214925.CDS.4294) and (g.214925.CDS.4294 or g.214925.CDS.2093) and unknown gene and g.214925.CDS.3968 and (g.214925.CDS.2007 or g.214925.CDS.3153 or g.214925.CDS.3216)).
- ATP [cytosol] + Water [cytosol] + L-methionyl-L-alanine [extracellular space] → ADP [cytosol] + proton [cytosol] + L-methionyl-L-alanine [cytosol] + hydrogenphosphate [cytosol]. L-methionyl-L-alanine transport via ABC system, encoded by g.214925.CDS.496 or (g.214925.CDS.4037 or g.214925.CDS.755) or g.214925.CDS.823 or (g.214925.CDS.2661 or g.214925.CDS.313 or g.214925.CDS.2403) or (g.214925.CDS.111 or g.214925.CDS.3563 or g.214925.CDS.1312).
- ATP [cytosol] + Water [cytosol] + D-Methionine [extracellular space] → ADP [cytosol] + proton [cytosol] + D-Methionine [cytosol] + hydrogenphosphate [cytosol]. D-methionine transport via ABC system, encoded by unknown gene and g.214925.CDS.1817 and g.214925.CDS.963.
- ATP [cytosol] + Water [cytosol] + L-Methionine Sulfoxide [extracellular space] → ADP [cytosol] + proton [cytosol] + L-Methionine Sulfoxide [cytosol] + hydrogenphosphate [cytosol]. L-methionine S-oxide transport via ABC system, encoded by g.214925.CDS.1817 and unknown gene and g.214925.CDS.963.
- L-Methionine Sulfoxide + Reduced thioredoxin ⇌ Water + L-methionine + Oxidized thioredoxin in the cytosol. L-methionine-S-oxide reductase, reversible, encoded by g.214925.CDS.946.
- ATP [cytosol] + Water [cytosol] + L-methionine-R-sulfoxide [extracellular space] → ADP [cytosol] + proton [cytosol] + L-methionine-R-sulfoxide [cytosol] + hydrogenphosphate [cytosol]. L-methionine R-oxide transport via ABC system, encoded by unknown gene and g.214925.CDS.1817 and g.214925.CDS.963.
- ATP [cytosol] + Water [cytosol] + L-methionine [extracellular space] → ADP [cytosol] + proton [cytosol] + L-methionine [cytosol] + hydrogenphosphate [cytosol]. L-methionine transport via ABC system, encoded by g.214925.CDS.1817 and unknown gene and g.214925.CDS.963.
- D-Mannitol [extracellular space] + Phosphoenolpyruvate [cytosol] → D-Mannitol 1-phosphate [cytosol] + pyruvate [cytosol]. mannitol transport via PEP:Pyr PTS, encoded by g.214925.CDS.2444 and g.214925.CDS.2444 and (g.214925.CDS.2007 or g.214925.CDS.3153 or g.214925.CDS.3216) and g.214925.CDS.2444 and unknown gene.
- proton [extracellular space] + Mn2+ [extracellular space] → proton [cytosol] + Mn2+ [cytosol]. manganese transport in via proton symport, encoded by g.214925.CDS.3661.
- proton [cytosol] + Nicotinate [cytosol] ⇌ proton [extracellular space] + Nicotinate [extracellular space]. Nicotinic acid transport by proton symport reversible, no gene assigned.
- proton [extracellular space] + Sodium [cytosol] → proton [cytosol] + Sodium [extracellular space]. sodium transport out via proton antiport, encoded by g.214925.CDS.1297 or (g.214925.CDS.1648 and unknown gene).
- Ammonium [extracellular space] ⇌ Ammonium [cytosol]. Transport of Ammonium ion, encoded by g.214925.CDS.1517.
- NMN [extracellular space] → NMN [cytosol]. NMN permease, encoded by g.214925.CDS.837.
- proton [extracellular space] + Nitrite [extracellular space] → proton [cytosol] + Nitrite [cytosol]. nitrite transport in via proton symport, irreversible, encoded by g.214925.CDS.438 or g.214925.CDS.663.
- proton [extracellular space] + Nitrate [extracellular space] → proton [cytosol] + Nitrate [cytosol]. nitrate transport in via proton symport, encoded by g.214925.CDS.438 or g.214925.CDS.663.
- O2 [extracellular space] ⇌ O2 [cytosol]. O2 Transport (Diffusion), encoded by unknown gene.
- proton [extracellular space] + octadecanoate (n-C18:0) [extracellular space] → proton [cytosol] + octadecanoate (n-C18:0) [cytosol]. Octadecanoate transport via proton symport, encoded by g.214925.CDS.3149.
- ATP [cytosol] + Water [cytosol] + Lead [cytosol] → ADP [cytosol] + proton [cytosol] + Lead [extracellular space] + hydrogenphosphate [cytosol]. Lead (Pb+2) ABC transporter, encoded by g.214925.CDS.2431 or g.214925.CDS.1404.
- proton [extracellular space] + L-phenylalanine [extracellular space] ⇌ proton [cytosol] + L-phenylalanine [cytosol]. L-phenylalanine reversible transport via proton symport, encoded by g.214925.CDS.1269 and g.214925.CDS.1807.
- ATP [cytosol] + Water [cytosol] + hydrogenphosphate [extracellular space] → ADP [cytosol] + proton [cytosol] + 2 hydrogenphosphate [cytosol]. phosphate transport via ABC system (EC 3.6.3.27), encoded by g.214925.CDS.2025 and g.214925.CDS.2225 and (g.214925.CDS.2448 or g.214925.CDS.2738 or g.214925.CDS.2854) and g.214925.CDS.2087.
- proton [extracellular space] + hydrogenphosphate [extracellular space] ⇌ proton [cytosol] + hydrogenphosphate [cytosol]. Transport of Orthophosphate, encoded by g.214925.CDS.2154 or g.214925.CDS.3300.
- 3 Sodium [extracellular space] + hydrogenphosphate [extracellular space] → 3 Sodium [cytosol] + hydrogenphosphate [cytosol]. PIt7ir, encoded by g.214925.CDS.2716.
- Sodium [extracellular space] + (R)-Pantothenate [extracellular space] → Sodium [cytosol] + (R)-Pantothenate [cytosol]. Pantothenate sodium symporter, encoded by g.214925.CDS.2136.
- proton [cytosol] + Diphosphate [cytosol] → proton [extracellular space] + Diphosphate [extracellular space]. Diphosphate export via proton symport, encoded by g.214925.CDS.2154 or g.214925.CDS.3300.
- proton [extracellular space] + Phenylpropanoate [extracellular space] ⇌ proton [cytosol] + Phenylpropanoate [cytosol]. 3-phenylpropionate transport via proton symport, reversible, encoded by g.214925.CDS.3210.
- L-proline [extracellular space] ⇌ L-proline [cytosol]. Transport of Proline via Pat4, encoded by g.214925.CDS.1823 or g.214925.CDS.1339.
- ATP [cytosol] + Water [cytosol] + L-proline [extracellular space] → ADP [cytosol] + proton [cytosol] + hydrogenphosphate [cytosol] + L-proline [cytosol]. L-proline transport via ABC system, encoded by g.214925.CDS.3399 or g.214925.CDS.3111.
- proton [extracellular space] + L-proline [extracellular space] → proton [cytosol] + L-proline [cytosol]. L proline transport in via proton symport, encoded by g.214925.CDS.1339 or g.214925.CDS.1823.
- Sodium [extracellular space] + L-proline [extracellular space] → Sodium [cytosol] + L-proline [cytosol]. Na+/Proline-L Symporter, encoded by g.214925.CDS.504.
- ATP [cytosol] + Water [cytosol] + Putrescine [extracellular space] → ADP [cytosol] + proton [cytosol] + hydrogenphosphate [cytosol] + Putrescine [cytosol]. Putrescine-ABC transport (EC 3.6.3.31), encoded by g.214925.CDS.681 and (g.214925.CDS.42 or g.214925.CDS.888) and g.214925.CDS.792 and g.214925.CDS.465 and (g.214925.CDS.724 or g.214925.CDS.694) and (g.214925.CDS.797 or g.214925.CDS.606) and (g.214925.CDS.819 or g.214925.CDS.635).
- proton [extracellular space] + Putrescine [extracellular space] → proton [cytosol] + Putrescine [cytosol]. putrescine transport in via proton symport, encoded by g.214925.CDS.572.
- ATP [cytosol] + Water [cytosol] + Pyridoxamine [extracellular space] → ADP [cytosol] + proton [cytosol] + hydrogenphosphate [cytosol] + Pyridoxamine [cytosol]. Pyridoxamine transport via ECF transporter, no gene assigned.
- ATP [cytosol] + Water [cytosol] + Pyridoxine [extracellular space] → ADP [cytosol] + proton [cytosol] + hydrogenphosphate [cytosol] + Pyridoxine [cytosol]. Pyridoxine transport via ECF transporter, no gene assigned.
- ATP [cytosol] + Water [cytosol] + Pyridoxal [extracellular space] → ADP [cytosol] + proton [cytosol] + hydrogenphosphate [cytosol] + Pyridoxal [cytosol]. Pyridoxal transport via ECF transporter, no gene assigned.
- Phosphoenolpyruvate [cytosol] + Salicin [extracellular space] → pyruvate [cytosol] + Salicin 6-phosphate [cytosol]. salicin transport via PEP:Pyr PTS, encoded by unknown gene and (g.214925.CDS.2007 or g.214925.CDS.3216 or g.214925.CDS.3153) and unknown genes.
- Phosphoenolpyruvate [cytosol] + D-glucitol [extracellular space] → pyruvate [cytosol] + D-Sorbitol 6-phosphate [cytosol]. D sorbitol transport via PEPPyr PTS, encoded by (g.214925.CDS.2007 or g.214925.CDS.3153 or g.214925.CDS.3216) and unknown genes.
- proton [extracellular space] + L-serine [extracellular space] ⇌ proton [cytosol] + L-serine [cytosol]. L-serine reversible transport via proton symport, encoded by g.214925.CDS.1075 or (g.214925.CDS.2948 or g.214925.CDS.3526 or g.214925.CDS.3636 or g.214925.CDS.2750).
- proton [extracellular space] + sulfate [extracellular space] ⇌ proton [cytosol] + sulfate [cytosol]. sulfate transport in via proton symport, no gene assigned.
- ATP [cytosol] + Water [cytosol] + Spermidine [extracellular space] → ADP [cytosol] + proton [cytosol] + hydrogenphosphate [cytosol] + Spermidine [cytosol]. spermidine transport via ABC system (EC 3.6.3.31), encoded by (g.214925.CDS.635 or g.214925.CDS.819) and (g.214925.CDS.606 or g.214925.CDS.797) and (g.214925.CDS.694 or g.214925.CDS.724) and g.214925.CDS.465 and g.214925.CDS.792 and (g.214925.CDS.42 or g.214925.CDS.888) and g.214925.CDS.681.
- proton [cytosol] + serotonin(1+) [cytosol] → proton [extracellular space] + serotonin(1+) [extracellular space]. Dopamine transport out via proton symport, no gene assigned.
- Phosphoenolpyruvate [cytosol] + Sucrose [extracellular space] → pyruvate [cytosol] + Sucrose 6-phosphate [cytosol]. sucrose transport via PEP:Pyr PTS, encoded by g.214925.CDS.3674 and g.214925.CDS.3674 and unknown gene and (g.214925.CDS.3153 or g.214925.CDS.3216 or g.214925.CDS.2007).
- ATP [cytosol] + Water [cytosol] + sulfate [extracellular space] → ADP [cytosol] + proton [cytosol] + hydrogenphosphate [cytosol] + sulfate [cytosol]. sulfate transport via ABC system (EC 3.6.3.25), encoded by g.214925.CDS.3886 or (g.214925.CDS.3596 and g.214925.CDS.3001 and g.214925.CDS.3116 and g.214925.CDS.3259).
- ATP [cytosol] + Water [cytosol] + Taurine [extracellular space] → ADP [cytosol] + proton [cytosol] + hydrogenphosphate [cytosol] + Taurine [cytosol]. taurine transport via ABC system (EC 3.6.3.36), encoded by g.214925.CDS.1800 or g.214925.CDS.1852 or g.214925.CDS.1504.
- proton [extracellular space] + Thymidine [extracellular space] ⇌ proton [cytosol] + Thymidine [cytosol]. Thymidine Transport in via Proton Symport Reversible, encoded by g.214925.CDS.3270 or g.214925.CDS.3777.
- ATP [cytosol] + Water [cytosol] + Thiamin [extracellular space] → ADP [cytosol] + proton [cytosol] + hydrogenphosphate [cytosol] + Thiamin [cytosol]. thiamine transport via ABC system, encoded by g.214925.CDS.971 and g.214925.CDS.1815 and g.214925.CDS.975.
- proton [extracellular space] + L-threonine [extracellular space] ⇌ proton [cytosol] + L-threonine [cytosol]. L-threonine reversible transport via proton symport, encoded by g.214925.CDS.3616.
- Phosphoenolpyruvate [cytosol] + Trehalose [extracellular space] → pyruvate [cytosol] + alpha,alpha-Trehalose 6-phosphate [cytosol]. trehalose transport via PEP:Pyr PTS (EC 2.7.1.69), encoded by unknown gene and (g.214925.CDS.2007 or g.214925.CDS.3216 or g.214925.CDS.3153) and g.214925.CDS.1434 and g.214925.CDS.1434.
- proton [extracellular space] + L-tryptophan [extracellular space] ⇌ proton [cytosol] + L-tryptophan [cytosol]. L-tryptophan reversible transport via proton symport, encoded by (g.214925.CDS.1945 or g.214925.CDS.2070) or g.214925.CDS.1807.
- proton [cytosol] + tryptaminium [cytosol] → proton [extracellular space] + tryptaminium [extracellular space]. Tryptamine transport out via proton symport, no gene assigned.
- ATP [cytosol] + Water [cytosol] + thiosulfate(2-) [extracellular space] → ADP [cytosol] + proton [cytosol] + hydrogenphosphate [cytosol] + thiosulfate(2-) [cytosol]. thiosulfate transport via ABC system (EC 3.6.3.25), encoded by g.214925.CDS.3001 or g.214925.CDS.3116.
- proton [extracellular space] + tetradecanoate (n-C14:0) [extracellular space] → proton [cytosol] + tetradecanoate (n-C14:0) [cytosol]. Tetradecanoate transport via proton symport, encoded by g.214925.CDS.3149.
- proton [extracellular space] + tyraminium [extracellular space] ⇌ proton [cytosol] + tyraminium [cytosol]. Tyramine transport in via proton symport reversible, no gene assigned.
- proton [extracellular space] + L-tyrosine [extracellular space] ⇌ proton [cytosol] + L-tyrosine [cytosol]. L-tyrosine reversible transport via proton symport, encoded by g.214925.CDS.1807 or g.214925.CDS.4173.
- proton [extracellular space] + uracil [extracellular space] → proton [cytosol] + uracil [cytosol]. uracil transport in via proton symport, encoded by g.214925.CDS.3222.
- proton [extracellular space] + Uridine [extracellular space] ⇌ proton [cytosol] + Uridine [cytosol]. Uridine Transport in via Proton Symport Reversible, encoded by g.214925.CDS.3270 or g.214925.CDS.3777.
- ATP [cytosol] + Water [cytosol] + L-valine [extracellular space] → ADP [cytosol] + proton [cytosol] + hydrogenphosphate [cytosol] + L-valine [cytosol]. L-valine transport via ABC system, encoded by g.214925.CDS.2238 or g.214925.CDS.2149 or g.214925.CDS.2380 or g.214925.CDS.2319 or g.214925.CDS.2272.
- proton [extracellular space] + L-valine [extracellular space] ⇌ proton [cytosol] + L-valine [cytosol]. L-valine reversible transport via proton symport, encoded by g.214925.CDS.1780.
- proton [extracellular space] + Xanthine [extracellular space] → proton [cytosol] + Xanthine [cytosol]. xanthine transport in via proton symport, encoded by g.214925.CDS.2340.
- proton [extracellular space] + xanthosine [extracellular space] ⇌ proton [cytosol] + xanthosine [cytosol]. Xanthosine transport via proton symport (periplasm), encoded by g.214925.CDS.3428 or g.214925.CDS.2927.
- aldehydo-D-xylose [extracellular space] ⇌ aldehydo-D-xylose [cytosol]. D-Xylose Reversible Transport, encoded by g.214925.CDS.3120.
- ATP [cytosol] + Water [cytosol] + Zinc [extracellular space] → ADP [cytosol] + proton [cytosol] + hydrogenphosphate [cytosol] + Zinc [cytosol]. zinc transport via ABC system (EC 3.6.3.5), encoded by g.214925.CDS.4178 and g.214925.CDS.4354 and g.214925.CDS.4321.
- L-glutamate(1-) [extracellular space] + Sodium [extracellular space] → L-glutamate(1-) [cytosol] + Sodium [cytosol]. Major Facilitator (Mfs) Tcdb:2.A.18.6.3, encoded by g.214925.CDS.2426.
- Chloride [extracellular space] ⇌ Chloride [cytosol]. Major Facilitator(MFS) TCDB:2.A.1.14.6, encoded by g.214925.CDS.3591.
- L-aspartate(1-) [extracellular space] + ATP [cytosol] + Water [cytosol] → ADP [cytosol] + L-aspartate(1-) [cytosol] + proton [cytosol] + hydrogenphosphate [cytosol]. L-aspartate transport via ABC system (EC 3.6.3.21), encoded by g.214925.CDS.607 and g.214925.CDS.144 and g.214925.CDS.96 and g.214925.CDS.862.
- L-aspartate(1-) [extracellular space] + 2 proton [extracellular space] ⇌ L-aspartate(1-) [cytosol] + 2 proton [cytosol]. Aspartate transport via proton symport (2 H), encoded by g.214925.CDS.2373.
- L-aspartate(1-) [cytosol] → L-aspartate(1-) [extracellular space]. Diffusion of Aspartate into Blood, encoded by unknown gene and g.214925.CDS.2857.
- L-aspartate(1-) [extracellular space] + 3 proton [extracellular space] → L-aspartate(1-) [cytosol] + 3 proton [cytosol]. L-asparate transport via proton symport (3 H), encoded by g.214925.CDS.1386 and g.214925.CDS.1671.
- 1,5-Diaminopentane [cytosol] + proton [extracellular space] + L-lysinium(1+) [extracellular space] ⇌ 1,5-Diaminopentane [extracellular space] + proton [cytosol] + L-lysinium(1+) [cytosol]. Lysine/Cadaverine antiporter, encoded by g.214925.CDS.2197.
- proton [extracellular space] + L-lysinium(1+) [extracellular space] ⇌ proton [cytosol] + L-lysinium(1+) [cytosol]. L-lysine reversible transport via proton symport, encoded by g.214925.CDS.4512.
- proton [extracellular space] + L-lysinium(1+) [cytosol] → proton [cytosol] + L-lysinium(1+) [extracellular space]. L-lysine transport out via proton antiport (cytoplasm to extracellular), encoded by g.214925.CDS.3534.
- ATP [cytosol] + Water [cytosol] + L-lysinium(1+) [extracellular space] → ADP [cytosol] + proton [cytosol] + L-lysinium(1+) [cytosol] + hydrogenphosphate [cytosol]. L-lysine transport via ABC system (EC 3.6.3.21), encoded by g.214925.CDS.3832.
- Citrate [extracellular space] + Succinate [cytosol] ⇌ Citrate [cytosol] + Succinate [extracellular space]. Citrate transport via succinate antiport, encoded by g.214925.CDS.2938 or g.214925.CDS.1918 or g.214925.CDS.497.
- Succinate [cytosol] ⇌ Succinate [extracellular space]. Succinate transport via diffusion, no gene assigned.
- 2 proton [extracellular space] + Succinate [extracellular space] → 2 proton [cytosol] + Succinate [cytosol]. succinate transport via proton symport (2 H), encoded by g.214925.CDS.2373.
- 3 proton [extracellular space] + Succinate [extracellular space] → 3 proton [cytosol] + Succinate [cytosol]. Succintate transport via proton symport (3 H), encoded by g.214925.CDS.1671 and g.214925.CDS.1386.
- ATP [cytosol] + Cu2+ [extracellular space] + Water [cytosol] → ADP [cytosol] + Cu2+ [cytosol] + proton [cytosol] + hydrogenphosphate [cytosol]. Copper transport via ABC system (EC 3.6.3.4), encoded by g.214925.CDS.2431 or g.214925.CDS.1404.
- ATP [cytosol] + Cu2+ [cytosol] + Water [cytosol] → ADP [cytosol] + Cu2+ [extracellular space] + proton [cytosol] + hydrogenphosphate [cytosol]. Copper export via ATPase (EC 3.6.3, 3.6.3.4), encoded by g.214925.CDS.1404 or g.214925.CDS.2431.
- Fumarate [cytosol] ⇌ Fumarate [extracellular space]. Fumarate transport via diffusion, encoded by g.214925.CDS.396.
- Fumarate [extracellular space] + 2 proton [extracellular space] → Fumarate [cytosol] + 2 proton [cytosol]. Fumarate transport via proton symport (2 H), encoded by g.214925.CDS.2373.
- ATP [cytosol] + Water [cytosol] + potassium [extracellular space] → ADP [cytosol] + proton [extracellular space] + potassium [cytosol] + hydrogenphosphate [cytosol]. H+/K+ Gastric/Non-Gastric P-ATPase And ABC ATPase (EC 3.6.3.10, 3.6.3.12), encoded by g.214925.CDS.113 or g.214925.CDS.732 or g.214925.CDS.258.
- potassium [extracellular space] ⇌ potassium [cytosol]. potassium transport via uniport reversible (facilitated diffusion), encoded by g.214925.CDS.1139 or g.214925.CDS.1405.
- proton [extracellular space] + potassium [cytosol] → proton [cytosol] + potassium [extracellular space]. potassium proton antiporter irreversible, encoded by g.214925.CDS.4253 or g.214925.CDS.2600 or g.214925.CDS.2010.
- ATP [cytosol] + Water [cytosol] + magnesium [extracellular space] → ADP [cytosol] + proton [cytosol] + magnesium [cytosol] + hydrogenphosphate [cytosol]. magnesium transport via ABC system (EC 3.6.3.2), encoded by unknown gene.
- magnesium [cytosol] ⇌ magnesium [extracellular space]. magnesium transport in/out via permease (no H+), encoded by g.214925.CDS.2161.
- propionate [cytosol] → propionate [extracellular space]. propionate transporter, irreversible, no gene assigned.
- proton [extracellular space] + propionate [extracellular space] → proton [cytosol] + propionate [cytosol]. propionate transport in via proton symport irreversible, no gene assigned.
- proton [cytosol] + propionate [cytosol] ⇌ proton [extracellular space] + propionate [extracellular space]. Propionate transport via proton symport reversible, no gene assigned.
- ATP [cytosol] + Water [cytosol] + D-ribose [cytosol] → ADP [cytosol] + proton [cytosol] + hydrogenphosphate [cytosol] + D-ribose [extracellular space]. D-ribose transport out via ABC system, encoded by g.214925.CDS.1933 and g.214925.CDS.2210 and g.214925.CDS.2123 and g.214925.CDS.2806.
- ATP [cytosol] + Water [cytosol] + D-ribose [extracellular space] → ADP [cytosol] + proton [cytosol] + hydrogenphosphate [cytosol] + D-ribose [cytosol]. D-ribose transport via ABC system (EC 3.6.3.17), encoded by g.214925.CDS.2210 and g.214925.CDS.1933 and g.214925.CDS.2806 and g.214925.CDS.2123.